Reactions with no subsystem in an organism or community that the file does not name (part 66 of 119)
Subsystem of pcSecKmarx_NG (edkerk/pcSecYeastSpecies), a genome-scale metabolic model of an organism or community that the file does not name. It holds 17609 reactions and 738 genes.

12893. KLMA_20454 folding into c (KLMA_20454_folding_c)
   KLMA 20454 peptide → KLMA 20454 folding  (cytoplasm)

12894. KLMA_20454 Misfolding (KLMA_20454_misfold_c)
   KLMA 20454 folding → KLMA 20454 misfolding  (cytoplasm)

12895. KLMA_20454 Misfolding (KLMA_20454_degradation_misfolding_c)
   KLMA 20454 misfolding → KLMA 20454 subunit  (cytoplasm)

12896. r_KLMA_20454_subunit_degradation
   517 ATP + 517 H2O + KLMA 20454 subunit → 517 H+ + 517 ADP + 517 phosphate + 27 L-glycine + 41 L-serine + 16 L-glutamate + 19 L-glutamine + 22 L-aspartate + 34 L-alanine + 16 L-asparagine + 5 L-arginine + 21 L-threonine + 7 L-cysteine + 4 L-tryptophan + 6 L-methionine + 41 L-leucine + 30 L-valine + 26 L-isoleucine + 25 L-lysine + 21 L-proline + 13 L-histidine + 16 L-phenylalanine + 9 L-tyrosine  (cytoplasm)

12897. KLMA_20459 folding into c (KLMA_20459_folding_c)
   KLMA 20459 peptide → KLMA 20459 folding  (cytoplasm)

12898. KLMA_20459 Misfolding (KLMA_20459_misfold_c)
   KLMA 20459 folding → KLMA 20459 misfolding  (cytoplasm)

12899. KLMA_20459 Misfolding (KLMA_20459_degradation_misfolding_c)
   KLMA 20459 misfolding → KLMA 20459 subunit  (cytoplasm)

12900. r_KLMA_20459_subunit_degradation
   832 ATP + 832 H2O + KLMA 20459 subunit → 832 H+ + 832 ADP + 832 phosphate + 47 L-glycine + 38 L-serine + 56 L-glutamate + 24 L-glutamine + 44 L-aspartate + 60 L-alanine + 30 L-asparagine + 29 L-arginine + 50 L-threonine + 5 L-cysteine + L-tryptophan + 9 L-methionine + 49 L-leucine + 45 L-valine + 37 L-isoleucine + 47 L-lysine + 28 L-proline + 5 L-histidine + 24 L-phenylalanine + 13 L-tyrosine  (cytoplasm)

12901. KLMA_20462_Post_translation_PSTA_sec_RAC_complex
   KLMA 20462 peptide → KLMA 20462 translocate 1  (cytoplasm)

12902. KLMA_20462_Post_translation_PSTA_sec_Ssa1_Ydj1_Snl1_complex
   ATP + H2O + KLMA 20462 translocate 1 → H+ + ADP + phosphate + KLMA 20462 translocate 2  (cytoplasm)

12903. KLMA_20462_Post_translation_PSTA_sec_SEC61SEC63C_complex
   KLMA 20462 translocate 2 → KLMA 20462 translocate 3  (cytoplasm)

12904. KLMA_20468 signal peptide recognition (KLMA_20468_co_translation_TC_sec_SRPC_complex)
   KLMA 20468 peptide → KLMA 20468 translocate 1  (cytoplasm)

12905. KLMA_20468 signal peptide recognition (KLMA_20468_co_translation_TC_sec_SRC_complex)
   KLMA 20468 translocate 1 → KLMA 20468 translocate 2  (cytoplasm)

12906. Biding of KLMA_20468-SRPC-SRC to the translocator SEC61C SRCPC and SRC dissociation (KLMA_20468_co_translation_TC_sec_SEC61C_complex)
   2 H2O + 2 GTP + KLMA 20468 translocate 2 → H+ + 2 phosphate + 2 GDP + KLMA 20468 translocate 3  (cytoplasm)

12907. Biding of KLMA_20468-SRPC-SRC to the translocator SEC61C alternative SRCPC and SRC dissociation (KLMA_20468_co_translation_TC_sec_SSH1C_complex)
   2 H2O + 2 GTP + KLMA 20468 translocate 2 → H+ + 2 phosphate + 2 GDP + KLMA 20468 translocate 3  (cytoplasm)

12908. KLMA_20471 signal peptide recognition (KLMA_20471_co_translation_TC_sec_SRPC_complex)
   KLMA 20471 peptide → KLMA 20471 translocate 1  (cytoplasm)

12909. KLMA_20471 signal peptide recognition (KLMA_20471_co_translation_TC_sec_SRC_complex)
   KLMA 20471 translocate 1 → KLMA 20471 translocate 2  (cytoplasm)

12910. Biding of KLMA_20471-SRPC-SRC to the translocator SEC61C SRCPC and SRC dissociation (KLMA_20471_co_translation_TC_sec_SEC61C_complex)
   2 H2O + 2 GTP + KLMA 20471 translocate 2 → H+ + 2 phosphate + 2 GDP + KLMA 20471 translocate 3  (cytoplasm)

12911. Biding of KLMA_20471-SRPC-SRC to the translocator SEC61C alternative SRCPC and SRC dissociation (KLMA_20471_co_translation_TC_sec_SSH1C_complex)
   2 H2O + 2 GTP + KLMA 20471 translocate 2 → H+ + 2 phosphate + 2 GDP + KLMA 20471 translocate 3  (cytoplasm)

12912. KLMA_20473 folding into c (KLMA_20473_folding_c)
   KLMA 20473 peptide → KLMA 20473 folding  (cytoplasm)

12913. KLMA_20473 Misfolding (KLMA_20473_misfold_c)
   KLMA 20473 folding → KLMA 20473 misfolding  (cytoplasm)

12914. KLMA_20473 Misfolding (KLMA_20473_degradation_misfolding_c)
   KLMA 20473 misfolding → KLMA 20473 subunit  (cytoplasm)

12915. r_KLMA_20473_subunit_degradation
   2672 ATP + 2672 H2O + KLMA 20473 subunit → 2672 H+ + 2672 ADP + 2672 phosphate + 92 L-glycine + 205 L-serine + 140 L-glutamate + 83 L-glutamine + 125 L-aspartate + 83 L-alanine + 150 L-asparagine + 95 L-arginine + 131 L-threonine + 27 L-cysteine + 19 L-tryptophan + 56 L-methionine + 178 L-leucine + 104 L-valine + 128 L-isoleucine + 166 L-lysine + 80 L-proline + 46 L-histidine + 88 L-phenylalanine + 61 L-tyrosine  (cytoplasm)

12916. KLMA_20483 folding into c (KLMA_20483_folding_c)
   KLMA 20483 peptide → KLMA 20483 folding  (cytoplasm)

12917. KLMA_20483 Misfolding (KLMA_20483_misfold_c)
   KLMA 20483 folding → KLMA 20483 misfolding  (cytoplasm)

12918. KLMA_20483 Misfolding (KLMA_20483_degradation_misfolding_c)
   KLMA 20483 misfolding → KLMA 20483 subunit  (cytoplasm)

12919. r_KLMA_20483_subunit_degradation
   470 ATP + 470 H2O + KLMA 20483 subunit → 470 H+ + 470 ADP + 470 phosphate + 30 L-glycine + 27 L-serine + 26 L-glutamate + 6 L-glutamine + 20 L-aspartate + 37 L-alanine + 16 L-asparagine + 13 L-arginine + 16 L-threonine + 2 L-cysteine + 4 L-tryptophan + 7 L-methionine + 42 L-leucine + 29 L-valine + 23 L-isoleucine + 23 L-lysine + 22 L-proline + 6 L-histidine + 9 L-phenylalanine + 5 L-tyrosine  (cytoplasm)

12920. KLMA_20485 signal peptide recognition (KLMA_20485_co_translation_TC_sec_SRPC_complex)
   KLMA 20485 peptide → KLMA 20485 translocate 1  (cytoplasm)

12921. KLMA_20485 signal peptide recognition (KLMA_20485_co_translation_TC_sec_SRC_complex)
   KLMA 20485 translocate 1 → KLMA 20485 translocate 2  (cytoplasm)

12922. Biding of KLMA_20485-SRPC-SRC to the translocator SEC61C SRCPC and SRC dissociation (KLMA_20485_co_translation_TC_sec_SEC61C_complex)
   2 H2O + 2 GTP + KLMA 20485 translocate 2 → H+ + 2 phosphate + 2 GDP + KLMA 20485 translocate 3  (cytoplasm)

12923. Biding of KLMA_20485-SRPC-SRC to the translocator SEC61C alternative SRCPC and SRC dissociation (KLMA_20485_co_translation_TC_sec_SSH1C_complex)
   2 H2O + 2 GTP + KLMA 20485 translocate 2 → H+ + 2 phosphate + 2 GDP + KLMA 20485 translocate 3  (cytoplasm)

12924. KLMA_20490 signal peptide recognition (KLMA_20490_co_translation_TC_sec_SRPC_complex)
   KLMA 20490 peptide → KLMA 20490 translocate 1  (cytoplasm)

12925. KLMA_20490 signal peptide recognition (KLMA_20490_co_translation_TC_sec_SRC_complex)
   KLMA 20490 translocate 1 → KLMA 20490 translocate 2  (cytoplasm)

12926. Biding of KLMA_20490-SRPC-SRC to the translocator SEC61C SRCPC and SRC dissociation (KLMA_20490_co_translation_TC_sec_SEC61C_complex)
   2 H2O + 2 GTP + KLMA 20490 translocate 2 → H+ + 2 phosphate + 2 GDP + KLMA 20490 translocate 3  (cytoplasm)

12927. Biding of KLMA_20490-SRPC-SRC to the translocator SEC61C alternative SRCPC and SRC dissociation (KLMA_20490_co_translation_TC_sec_SSH1C_complex)
   2 H2O + 2 GTP + KLMA 20490 translocate 2 → H+ + 2 phosphate + 2 GDP + KLMA 20490 translocate 3  (cytoplasm)

12928. KLMA_20493 folding into c (KLMA_20493_folding_c)
   KLMA 20493 peptide → KLMA 20493 folding  (cytoplasm)

12929. KLMA_20493 Misfolding (KLMA_20493_misfold_c)
   KLMA 20493 folding → KLMA 20493 misfolding  (cytoplasm)

12930. KLMA_20493 Misfolding (KLMA_20493_degradation_misfolding_c)
   KLMA 20493 misfolding → KLMA 20493 subunit  (cytoplasm)

12931. r_KLMA_20493_subunit_degradation
   773 ATP + 773 H2O + KLMA 20493 subunit → 773 H+ + 773 ADP + 773 phosphate + 30 L-glycine + 35 L-serine + 54 L-glutamate + 18 L-glutamine + 29 L-aspartate + 35 L-alanine + 37 L-asparagine + 23 L-arginine + 37 L-threonine + 9 L-cysteine + 4 L-tryptophan + 8 L-methionine + 60 L-leucine + 32 L-valine + 49 L-isoleucine + 45 L-lysine + 31 L-proline + 14 L-histidine + 23 L-phenylalanine + 23 L-tyrosine  (cytoplasm)

12932. KLMA_20505_Post_translation_PSTA_sec_RAC_complex
   KLMA 20505 peptide → KLMA 20505 translocate 1  (cytoplasm)

12933. KLMA_20505_Post_translation_PSTA_sec_Ssa1_Ydj1_Snl1_complex
   ATP + H2O + KLMA 20505 translocate 1 → H+ + ADP + phosphate + KLMA 20505 translocate 2  (cytoplasm)

12934. KLMA_20505_Post_translation_PSTA_sec_SEC61SEC63C_complex
   KLMA 20505 translocate 2 → KLMA 20505 translocate 3  (cytoplasm)

12935. KLMA_20544_Post_translation_PSTA_sec_RAC_complex
   KLMA 20544 peptide → KLMA 20544 translocate 1  (cytoplasm)

12936. KLMA_20544_Post_translation_PSTA_sec_Ssa1_Ydj1_Snl1_complex
   ATP + H2O + KLMA 20544 translocate 1 → H+ + ADP + phosphate + KLMA 20544 translocate 2  (cytoplasm)

12937. KLMA_20544_Post_translation_PSTA_sec_SEC61SEC63C_complex
   KLMA 20544 translocate 2 → KLMA 20544 translocate 3  (cytoplasm)

12938. KLMA_20551 signal peptide recognition (KLMA_20551_co_translation_TC_sec_SRPC_complex)
   KLMA 20551 peptide → KLMA 20551 translocate 1  (cytoplasm)

12939. KLMA_20551 signal peptide recognition (KLMA_20551_co_translation_TC_sec_SRC_complex)
   KLMA 20551 translocate 1 → KLMA 20551 translocate 2  (cytoplasm)

12940. Biding of KLMA_20551-SRPC-SRC to the translocator SEC61C SRCPC and SRC dissociation (KLMA_20551_co_translation_TC_sec_SEC61C_complex)
   2 H2O + 2 GTP + KLMA 20551 translocate 2 → H+ + 2 phosphate + 2 GDP + KLMA 20551 translocate 3  (cytoplasm)

12941. Biding of KLMA_20551-SRPC-SRC to the translocator SEC61C alternative SRCPC and SRC dissociation (KLMA_20551_co_translation_TC_sec_SSH1C_complex)
   2 H2O + 2 GTP + KLMA 20551 translocate 2 → H+ + 2 phosphate + 2 GDP + KLMA 20551 translocate 3  (cytoplasm)

12942. KLMA_20552 folding into c (KLMA_20552_folding_c)
   KLMA 20552 peptide → KLMA 20552 folding  (cytoplasm)

12943. KLMA_20552 Misfolding (KLMA_20552_misfold_c)
   KLMA 20552 folding → KLMA 20552 misfolding  (cytoplasm)

12944. KLMA_20552 Misfolding (KLMA_20552_degradation_misfolding_c)
   KLMA 20552 misfolding → KLMA 20552 subunit  (cytoplasm)

12945. r_KLMA_20552_subunit_degradation
   543 ATP + 543 H2O + KLMA 20552 subunit → 543 H+ + 543 ADP + 543 phosphate + 27 L-glycine + 21 L-serine + 40 L-glutamate + 13 L-glutamine + 37 L-aspartate + 29 L-alanine + 17 L-asparagine + 15 L-arginine + 23 L-threonine + 6 L-cysteine + 5 L-tryptophan + 11 L-methionine + 39 L-leucine + 31 L-valine + 18 L-isoleucine + 21 L-lysine + 17 L-proline + 10 L-histidine + 17 L-phenylalanine + 22 L-tyrosine  (cytoplasm)

12946. KLMA_20566 folding into c (KLMA_20566_folding_c)
   KLMA 20566 peptide → KLMA 20566 folding  (cytoplasm)

12947. KLMA_20566 Misfolding (KLMA_20566_misfold_c)
   KLMA 20566 folding → KLMA 20566 misfolding  (cytoplasm)

12948. KLMA_20566 Misfolding (KLMA_20566_degradation_misfolding_c)
   KLMA 20566 misfolding → KLMA 20566 subunit  (cytoplasm)

12949. r_KLMA_20566_subunit_degradation
   405 ATP + 405 H2O + KLMA 20566 subunit → 405 H+ + 405 ADP + 405 phosphate + 21 L-glycine + 23 L-serine + 19 L-glutamate + 9 L-glutamine + 23 L-aspartate + 12 L-alanine + 19 L-asparagine + 16 L-arginine + 13 L-threonine + 8 L-cysteine + 7 L-tryptophan + 10 L-methionine + 26 L-leucine + 23 L-valine + 26 L-isoleucine + 19 L-lysine + 9 L-proline + 7 L-histidine + 10 L-phenylalanine + 13 L-tyrosine  (cytoplasm)

12950. KLMA_20580_Post_translation_PSTA_sec_RAC_complex
   KLMA 20580 peptide → KLMA 20580 translocate 1  (cytoplasm)

12951. KLMA_20580_Post_translation_PSTA_sec_Ssa1_Ydj1_Snl1_complex
   ATP + H2O + KLMA 20580 translocate 1 → H+ + ADP + phosphate + KLMA 20580 translocate 2  (cytoplasm)

12952. KLMA_20580_Post_translation_PSTA_sec_SEC61SEC63C_complex
   KLMA 20580 translocate 2 → KLMA 20580 translocate 3  (cytoplasm)

12953. KLMA_20586_Post_translation_PSTA_sec_RAC_complex
   KLMA 20586 peptide → KLMA 20586 translocate 1  (cytoplasm)

12954. KLMA_20586_Post_translation_PSTA_sec_Ssa1_Ydj1_Snl1_complex
   ATP + H2O + KLMA 20586 translocate 1 → H+ + ADP + phosphate + KLMA 20586 translocate 2  (cytoplasm)

12955. KLMA_20586_Post_translation_PSTA_sec_SEC61SEC63C_complex
   KLMA 20586 translocate 2 → KLMA 20586 translocate 3  (cytoplasm)

12956. KLMA_20587_Post_translation_PSTA_sec_RAC_complex
   KLMA 20587 peptide → KLMA 20587 translocate 1  (cytoplasm)

12957. KLMA_20587_Post_translation_PSTA_sec_Ssa1_Ydj1_Snl1_complex
   ATP + H2O + KLMA 20587 translocate 1 → H+ + ADP + phosphate + KLMA 20587 translocate 2  (cytoplasm)

12958. KLMA_20587_Post_translation_PSTA_sec_SEC61SEC63C_complex
   KLMA 20587 translocate 2 → KLMA 20587 translocate 3  (cytoplasm)

12959. KLMA_20592_Post_translation_PSTA_sec_RAC_complex
   KLMA 20592 peptide → KLMA 20592 translocate 1  (cytoplasm)

12960. KLMA_20592_Post_translation_PSTA_sec_Ssa1_Ydj1_Snl1_complex
   ATP + H2O + KLMA 20592 translocate 1 → H+ + ADP + phosphate + KLMA 20592 translocate 2  (cytoplasm)

12961. KLMA_20592_Post_translation_PSTA_sec_SEC61SEC63C_complex
   KLMA 20592 translocate 2 → KLMA 20592 translocate 3  (cytoplasm)

12962. KLMA_20597 folding into c (KLMA_20597_folding_c)
   KLMA 20597 peptide → KLMA 20597 folding  (cytoplasm)

12963. KLMA_20597 Misfolding (KLMA_20597_misfold_c)
   KLMA 20597 folding → KLMA 20597 misfolding  (cytoplasm)

12964. KLMA_20597 Misfolding (KLMA_20597_degradation_misfolding_c)
   KLMA 20597 misfolding → KLMA 20597 subunit  (cytoplasm)

12965. r_KLMA_20597_subunit_degradation
   819 ATP + 819 H2O + KLMA 20597 subunit → 819 H+ + 819 ADP + 819 phosphate + 37 L-glycine + 46 L-serine + 46 L-glutamate + 12 L-glutamine + 39 L-aspartate + 41 L-alanine + 39 L-asparagine + 19 L-arginine + 29 L-threonine + 7 L-cysteine + 5 L-tryptophan + 19 L-methionine + 50 L-leucine + 52 L-valine + 41 L-isoleucine + 48 L-lysine + 30 L-proline + 13 L-histidine + 31 L-phenylalanine + 27 L-tyrosine  (cytoplasm)

12966. KLMA_20598 folding into c (KLMA_20598_folding_c)
   KLMA 20598 peptide → KLMA 20598 folding  (cytoplasm)

12967. KLMA_20598 Misfolding (KLMA_20598_misfold_c)
   KLMA 20598 folding → KLMA 20598 misfolding  (cytoplasm)

12968. KLMA_20598 Misfolding (KLMA_20598_degradation_misfolding_c)
   KLMA 20598 misfolding → KLMA 20598 subunit  (cytoplasm)

12969. r_KLMA_20598_subunit_degradation
   739 ATP + 739 H2O + KLMA 20598 subunit → 739 H+ + 739 ADP + 739 phosphate + 35 L-glycine + 45 L-serine + 40 L-glutamate + 17 L-glutamine + 24 L-aspartate + 49 L-alanine + 30 L-asparagine + 20 L-arginine + 25 L-threonine + 8 L-cysteine + L-tryptophan + 19 L-methionine + 45 L-leucine + 47 L-valine + 45 L-isoleucine + 40 L-lysine + 31 L-proline + 14 L-histidine + 17 L-phenylalanine + 18 L-tyrosine  (cytoplasm)

12970. KLMA_20600 signal peptide recognition (KLMA_20600_co_translation_TC_sec_SRPC_complex)
   KLMA 20600 peptide → KLMA 20600 translocate 1  (cytoplasm)

12971. KLMA_20600 signal peptide recognition (KLMA_20600_co_translation_TC_sec_SRC_complex)
   KLMA 20600 translocate 1 → KLMA 20600 translocate 2  (cytoplasm)

12972. Biding of KLMA_20600-SRPC-SRC to the translocator SEC61C SRCPC and SRC dissociation (KLMA_20600_co_translation_TC_sec_SEC61C_complex)
   2 H2O + 2 GTP + KLMA 20600 translocate 2 → H+ + 2 phosphate + 2 GDP + KLMA 20600 translocate 3  (cytoplasm)

12973. Biding of KLMA_20600-SRPC-SRC to the translocator SEC61C alternative SRCPC and SRC dissociation (KLMA_20600_co_translation_TC_sec_SSH1C_complex)
   2 H2O + 2 GTP + KLMA 20600 translocate 2 → H+ + 2 phosphate + 2 GDP + KLMA 20600 translocate 3  (cytoplasm)

12974. KLMA_20604 folding into c (KLMA_20604_folding_c)
   KLMA 20604 peptide → KLMA 20604 folding  (cytoplasm)

12975. KLMA_20604 Misfolding (KLMA_20604_misfold_c)
   KLMA 20604 folding → KLMA 20604 misfolding  (cytoplasm)

12976. KLMA_20604 Misfolding (KLMA_20604_degradation_misfolding_c)
   KLMA 20604 misfolding → KLMA 20604 subunit  (cytoplasm)

12977. r_KLMA_20604_subunit_degradation
   313 ATP + 313 H2O + KLMA 20604 subunit → 313 H+ + 313 ADP + 313 phosphate + 14 L-glycine + 14 L-serine + 21 L-glutamate + 8 L-glutamine + 12 L-aspartate + 19 L-alanine + 14 L-asparagine + 6 L-arginine + 7 L-threonine + 2 L-cysteine + 4 L-tryptophan + 6 L-methionine + 22 L-leucine + 19 L-valine + 9 L-isoleucine + 23 L-lysine + 9 L-proline + 6 L-histidine + 17 L-phenylalanine + 10 L-tyrosine  (cytoplasm)

12978. KLMA_20612 signal peptide recognition (KLMA_20612_co_translation_TC_sec_SRPC_complex)
   KLMA 20612 peptide → KLMA 20612 translocate 1  (cytoplasm)

12979. KLMA_20612 signal peptide recognition (KLMA_20612_co_translation_TC_sec_SRC_complex)
   KLMA 20612 translocate 1 → KLMA 20612 translocate 2  (cytoplasm)

12980. Biding of KLMA_20612-SRPC-SRC to the translocator SEC61C SRCPC and SRC dissociation (KLMA_20612_co_translation_TC_sec_SEC61C_complex)
   2 H2O + 2 GTP + KLMA 20612 translocate 2 → H+ + 2 phosphate + 2 GDP + KLMA 20612 translocate 3  (cytoplasm)

12981. Biding of KLMA_20612-SRPC-SRC to the translocator SEC61C alternative SRCPC and SRC dissociation (KLMA_20612_co_translation_TC_sec_SSH1C_complex)
   2 H2O + 2 GTP + KLMA 20612 translocate 2 → H+ + 2 phosphate + 2 GDP + KLMA 20612 translocate 3  (cytoplasm)

12982. KLMA_20619 folding into c (KLMA_20619_folding_c)
   KLMA 20619 peptide → KLMA 20619 folding  (cytoplasm)

12983. KLMA_20619 Misfolding (KLMA_20619_misfold_c)
   KLMA 20619 folding → KLMA 20619 misfolding  (cytoplasm)

12984. KLMA_20619 Misfolding (KLMA_20619_degradation_misfolding_c)
   KLMA 20619 misfolding → KLMA 20619 subunit  (cytoplasm)

12985. r_KLMA_20619_subunit_degradation
   400 ATP + 400 H2O + KLMA 20619 subunit → 400 H+ + 400 ADP + 400 phosphate + 24 L-glycine + 17 L-serine + 21 L-glutamate + 9 L-glutamine + 15 L-aspartate + 16 L-alanine + 17 L-asparagine + 13 L-arginine + 22 L-threonine + L-cysteine + 7 L-tryptophan + 5 L-methionine + 29 L-leucine + 21 L-valine + 22 L-isoleucine + 21 L-lysine + 22 L-proline + 5 L-histidine + 10 L-phenylalanine + 12 L-tyrosine  (cytoplasm)

12986. KLMA_20626 signal peptide recognition (KLMA_20626_co_translation_TC_sec_SRPC_complex)
   KLMA 20626 peptide → KLMA 20626 translocate 1  (cytoplasm)

12987. KLMA_20626 signal peptide recognition (KLMA_20626_co_translation_TC_sec_SRC_complex)
   KLMA 20626 translocate 1 → KLMA 20626 translocate 2  (cytoplasm)

12988. Biding of KLMA_20626-SRPC-SRC to the translocator SEC61C SRCPC and SRC dissociation (KLMA_20626_co_translation_TC_sec_SEC61C_complex)
   2 H2O + 2 GTP + KLMA 20626 translocate 2 → H+ + 2 phosphate + 2 GDP + KLMA 20626 translocate 3  (cytoplasm)

12989. Biding of KLMA_20626-SRPC-SRC to the translocator SEC61C alternative SRCPC and SRC dissociation (KLMA_20626_co_translation_TC_sec_SSH1C_complex)
   2 H2O + 2 GTP + KLMA 20626 translocate 2 → H+ + 2 phosphate + 2 GDP + KLMA 20626 translocate 3  (cytoplasm)

12990. KLMA_20629 folding into c (KLMA_20629_folding_c)
   KLMA 20629 peptide → KLMA 20629 folding  (cytoplasm)

12991. KLMA_20629 Misfolding (KLMA_20629_misfold_c)
   KLMA 20629 folding → KLMA 20629 misfolding  (cytoplasm)

12992. KLMA_20629 Misfolding (KLMA_20629_degradation_misfolding_c)
   KLMA 20629 misfolding → KLMA 20629 subunit  (cytoplasm)

12993. r_KLMA_20629_subunit_degradation
   214 ATP + 214 H2O + KLMA 20629 subunit → 214 H+ + 214 ADP + 214 phosphate + 16 L-glycine + 9 L-serine + 12 L-glutamate + 6 L-glutamine + 9 L-aspartate + 14 L-alanine + 6 L-asparagine + 5 L-arginine + 7 L-threonine + L-cysteine + 2 L-tryptophan + 6 L-methionine + 15 L-leucine + 13 L-valine + 14 L-isoleucine + 12 L-lysine + 6 L-proline + 5 L-histidine + 5 L-phenylalanine + 3 L-tyrosine  (cytoplasm)

12994. KLMA_20637 folding into c (KLMA_20637_folding_c)
   KLMA 20637 peptide → KLMA 20637 folding  (cytoplasm)

12995. KLMA_20637 Misfolding (KLMA_20637_misfold_c)
   KLMA 20637 folding → KLMA 20637 misfolding  (cytoplasm)

12996. KLMA_20637 Misfolding (KLMA_20637_degradation_misfolding_c)
   KLMA 20637 misfolding → KLMA 20637 subunit  (cytoplasm)

12997. r_KLMA_20637_subunit_degradation
   422 ATP + 422 H2O + KLMA 20637 subunit → 422 H+ + 422 ADP + 422 phosphate + 28 L-glycine + 32 L-serine + 21 L-glutamate + 6 L-glutamine + 17 L-aspartate + 19 L-alanine + 10 L-asparagine + 8 L-arginine + 20 L-threonine + 11 L-cysteine + 2 L-tryptophan + 7 L-methionine + 34 L-leucine + 24 L-valine + 22 L-isoleucine + 24 L-lysine + 12 L-proline + 9 L-histidine + 7 L-phenylalanine + 13 L-tyrosine  (cytoplasm)

12998. KLMA_20638_Post_translation_PSTA_sec_RAC_complex
   KLMA 20638 peptide → KLMA 20638 translocate 1  (cytoplasm)

12999. KLMA_20638_Post_translation_PSTA_sec_Ssa1_Ydj1_Snl1_complex
   ATP + H2O + KLMA 20638 translocate 1 → H+ + ADP + phosphate + KLMA 20638 translocate 2  (cytoplasm)

13000. KLMA_20638_Post_translation_PSTA_sec_SEC61SEC63C_complex
   KLMA 20638 translocate 2 → KLMA 20638 translocate 3  (cytoplasm)

13001. KLMA_20643 folding into c (KLMA_20643_folding_c)
   KLMA 20643 peptide → KLMA 20643 folding  (cytoplasm)

13002. KLMA_20643 Misfolding (KLMA_20643_misfold_c)
   KLMA 20643 folding → KLMA 20643 misfolding  (cytoplasm)

13003. KLMA_20643 Misfolding (KLMA_20643_degradation_misfolding_c)
   KLMA 20643 misfolding → KLMA 20643 subunit  (cytoplasm)

13004. r_KLMA_20643_subunit_degradation
   611 ATP + 611 H2O + KLMA 20643 subunit → 611 H+ + 611 ADP + 611 phosphate + 31 L-glycine + 36 L-serine + 34 L-glutamate + 21 L-glutamine + 22 L-aspartate + 39 L-alanine + 29 L-asparagine + 13 L-arginine + 20 L-threonine + 6 L-cysteine + 4 L-tryptophan + 8 L-methionine + 46 L-leucine + 24 L-valine + 32 L-isoleucine + 40 L-lysine + 21 L-proline + 8 L-histidine + 20 L-phenylalanine + 17 L-tyrosine  (cytoplasm)

13005. KLMA_20644 signal peptide recognition (KLMA_20644_co_translation_TC_sec_SRPC_complex)
   KLMA 20644 peptide → KLMA 20644 translocate 1  (cytoplasm)

13006. KLMA_20644 signal peptide recognition (KLMA_20644_co_translation_TC_sec_SRC_complex)
   KLMA 20644 translocate 1 → KLMA 20644 translocate 2  (cytoplasm)

13007. Biding of KLMA_20644-SRPC-SRC to the translocator SEC61C SRCPC and SRC dissociation (KLMA_20644_co_translation_TC_sec_SEC61C_complex)
   2 H2O + 2 GTP + KLMA 20644 translocate 2 → H+ + 2 phosphate + 2 GDP + KLMA 20644 translocate 3  (cytoplasm)

13008. Biding of KLMA_20644-SRPC-SRC to the translocator SEC61C alternative SRCPC and SRC dissociation (KLMA_20644_co_translation_TC_sec_SSH1C_complex)
   2 H2O + 2 GTP + KLMA 20644 translocate 2 → H+ + 2 phosphate + 2 GDP + KLMA 20644 translocate 3  (cytoplasm)

13009. KLMA_20657 signal peptide recognition (KLMA_20657_co_translation_TC_sec_SRPC_complex)
   KLMA 20657 peptide → KLMA 20657 translocate 1  (cytoplasm)

13010. KLMA_20657 signal peptide recognition (KLMA_20657_co_translation_TC_sec_SRC_complex)
   KLMA 20657 translocate 1 → KLMA 20657 translocate 2  (cytoplasm)

13011. Biding of KLMA_20657-SRPC-SRC to the translocator SEC61C SRCPC and SRC dissociation (KLMA_20657_co_translation_TC_sec_SEC61C_complex)
   2 H2O + 2 GTP + KLMA 20657 translocate 2 → H+ + 2 phosphate + 2 GDP + KLMA 20657 translocate 3  (cytoplasm)

13012. Biding of KLMA_20657-SRPC-SRC to the translocator SEC61C alternative SRCPC and SRC dissociation (KLMA_20657_co_translation_TC_sec_SSH1C_complex)
   2 H2O + 2 GTP + KLMA 20657 translocate 2 → H+ + 2 phosphate + 2 GDP + KLMA 20657 translocate 3  (cytoplasm)

13013. KLMA_20665 folding into c (KLMA_20665_folding_c)
   KLMA 20665 peptide → KLMA 20665 folding  (cytoplasm)

13014. KLMA_20665 Misfolding (KLMA_20665_misfold_c)
   KLMA 20665 folding → KLMA 20665 misfolding  (cytoplasm)

13015. KLMA_20665 Misfolding (KLMA_20665_degradation_misfolding_c)
   KLMA 20665 misfolding → KLMA 20665 subunit  (cytoplasm)

13016. r_KLMA_20665_subunit_degradation
   681 ATP + 681 H2O + KLMA 20665 subunit → 681 H+ + 681 ADP + 681 phosphate + 29 L-glycine + 46 L-serine + 36 L-glutamate + 13 L-glutamine + 37 L-aspartate + 21 L-alanine + 32 L-asparagine + 33 L-arginine + 25 L-threonine + 8 L-cysteine + 8 L-methionine + 59 L-leucine + 36 L-valine + 35 L-isoleucine + 32 L-lysine + 17 L-proline + 7 L-histidine + 22 L-phenylalanine + 29 L-tyrosine  (cytoplasm)

13017. KLMA_20672 folding into c (KLMA_20672_folding_c)
   KLMA 20672 peptide → KLMA 20672 folding  (cytoplasm)

13018. KLMA_20672 Misfolding (KLMA_20672_misfold_c)
   KLMA 20672 folding → KLMA 20672 misfolding  (cytoplasm)

13019. KLMA_20672 Misfolding (KLMA_20672_degradation_misfolding_c)
   KLMA 20672 misfolding → KLMA 20672 subunit  (cytoplasm)

13020. r_KLMA_20672_subunit_degradation
   653 ATP + 653 H2O + KLMA 20672 subunit → 653 H+ + 653 ADP + 653 phosphate + 46 L-glycine + 31 L-serine + 30 L-glutamate + 21 L-glutamine + 25 L-aspartate + 40 L-alanine + 25 L-asparagine + 8 L-arginine + 30 L-threonine + 8 L-cysteine + 7 L-tryptophan + 9 L-methionine + 38 L-leucine + 48 L-valine + 32 L-isoleucine + 34 L-lysine + 23 L-proline + 8 L-histidine + 23 L-phenylalanine + 18 L-tyrosine  (cytoplasm)

13021. KLMA_20679 folding into c (KLMA_20679_folding_c)
   KLMA 20679 peptide → KLMA 20679 folding  (cytoplasm)

13022. KLMA_20679 Misfolding (KLMA_20679_misfold_c)
   KLMA 20679 folding → KLMA 20679 misfolding  (cytoplasm)

13023. KLMA_20679 Misfolding (KLMA_20679_degradation_misfolding_c)
   KLMA 20679 misfolding → KLMA 20679 subunit  (cytoplasm)

13024. r_KLMA_20679_subunit_degradation
   1093 ATP + 1093 H2O + KLMA 20679 subunit → 1093 H+ + 1093 ADP + 1093 phosphate + 38 L-glycine + 91 L-serine + 65 L-glutamate + 22 L-glutamine + 83 L-aspartate + 43 L-alanine + 46 L-asparagine + 37 L-arginine + 55 L-threonine + 4 L-cysteine + 7 L-tryptophan + 17 L-methionine + 61 L-leucine + 44 L-valine + 56 L-isoleucine + 55 L-lysine + 51 L-proline + 22 L-histidine + 23 L-phenylalanine + 22 L-tyrosine  (cytoplasm)

13025. KLMA_20687 signal peptide recognition (KLMA_20687_co_translation_TC_sec_SRPC_complex)
   KLMA 20687 peptide → KLMA 20687 translocate 1  (cytoplasm)

13026. KLMA_20687 signal peptide recognition (KLMA_20687_co_translation_TC_sec_SRC_complex)
   KLMA 20687 translocate 1 → KLMA 20687 translocate 2  (cytoplasm)

13027. Biding of KLMA_20687-SRPC-SRC to the translocator SEC61C SRCPC and SRC dissociation (KLMA_20687_co_translation_TC_sec_SEC61C_complex)
   2 H2O + 2 GTP + KLMA 20687 translocate 2 → H+ + 2 phosphate + 2 GDP + KLMA 20687 translocate 3  (cytoplasm)

13028. Biding of KLMA_20687-SRPC-SRC to the translocator SEC61C alternative SRCPC and SRC dissociation (KLMA_20687_co_translation_TC_sec_SSH1C_complex)
   2 H2O + 2 GTP + KLMA 20687 translocate 2 → H+ + 2 phosphate + 2 GDP + KLMA 20687 translocate 3  (cytoplasm)

13029. KLMA_20690_Post_translation_PSTB_sec_Sgt2_Get4_Get5_complex
   KLMA 20690 peptide → KLMA 20690 translocate 1  (cytoplasm)

13030. KLMA_20690_Post_translation_PSTB_sec_Get3_complex
   ATP + H2O + KLMA 20690 translocate 1 → H+ + ADP + phosphate + KLMA 20690 translocate 2  (cytoplasm)

13031. KLMA_20691 signal peptide recognition (KLMA_20691_co_translation_TC_sec_SRPC_complex)
   KLMA 20691 peptide → KLMA 20691 translocate 1  (cytoplasm)

13032. KLMA_20691 signal peptide recognition (KLMA_20691_co_translation_TC_sec_SRC_complex)
   KLMA 20691 translocate 1 → KLMA 20691 translocate 2  (cytoplasm)

13033. Biding of KLMA_20691-SRPC-SRC to the translocator SEC61C SRCPC and SRC dissociation (KLMA_20691_co_translation_TC_sec_SEC61C_complex)
   2 H2O + 2 GTP + KLMA 20691 translocate 2 → H+ + 2 phosphate + 2 GDP + KLMA 20691 translocate 3  (cytoplasm)

13034. Biding of KLMA_20691-SRPC-SRC to the translocator SEC61C alternative SRCPC and SRC dissociation (KLMA_20691_co_translation_TC_sec_SSH1C_complex)
   2 H2O + 2 GTP + KLMA 20691 translocate 2 → H+ + 2 phosphate + 2 GDP + KLMA 20691 translocate 3  (cytoplasm)

13035. KLMA_20722_Post_translation_PSTA_sec_RAC_complex
   KLMA 20722 peptide → KLMA 20722 translocate 1  (cytoplasm)

13036. KLMA_20722_Post_translation_PSTA_sec_Ssa1_Ydj1_Snl1_complex
   ATP + H2O + KLMA 20722 translocate 1 → H+ + ADP + phosphate + KLMA 20722 translocate 2  (cytoplasm)

13037. KLMA_20722_Post_translation_PSTA_sec_SEC61SEC63C_complex
   KLMA 20722 translocate 2 → KLMA 20722 translocate 3  (cytoplasm)

13038. KLMA_20731 signal peptide recognition (KLMA_20731_co_translation_TC_sec_SRPC_complex)
   KLMA 20731 peptide → KLMA 20731 translocate 1  (cytoplasm)

13039. KLMA_20731 signal peptide recognition (KLMA_20731_co_translation_TC_sec_SRC_complex)
   KLMA 20731 translocate 1 → KLMA 20731 translocate 2  (cytoplasm)

13040. Biding of KLMA_20731-SRPC-SRC to the translocator SEC61C SRCPC and SRC dissociation (KLMA_20731_co_translation_TC_sec_SEC61C_complex)
   2 H2O + 2 GTP + KLMA 20731 translocate 2 → H+ + 2 phosphate + 2 GDP + KLMA 20731 translocate 3  (cytoplasm)

13041. Biding of KLMA_20731-SRPC-SRC to the translocator SEC61C alternative SRCPC and SRC dissociation (KLMA_20731_co_translation_TC_sec_SSH1C_complex)
   2 H2O + 2 GTP + KLMA 20731 translocate 2 → H+ + 2 phosphate + 2 GDP + KLMA 20731 translocate 3  (cytoplasm)

13042. KLMA_20734 folding into c (KLMA_20734_folding_c)
   KLMA 20734 peptide → KLMA 20734 folding  (cytoplasm)

13043. KLMA_20734 Misfolding (KLMA_20734_misfold_c)
   KLMA 20734 folding → KLMA 20734 misfolding  (cytoplasm)

13044. KLMA_20734 Misfolding (KLMA_20734_degradation_misfolding_c)
   KLMA 20734 misfolding → KLMA 20734 subunit  (cytoplasm)

13045. r_KLMA_20734_subunit_degradation
   1344 ATP + 1344 H2O + KLMA 20734 subunit → 1344 H+ + 1344 ADP + 1344 phosphate + 55 L-glycine + 97 L-serine + 63 L-glutamate + 40 L-glutamine + 65 L-aspartate + 45 L-alanine + 72 L-asparagine + 29 L-arginine + 55 L-threonine + 6 L-cysteine + 6 L-tryptophan + 14 L-methionine + 120 L-leucine + 58 L-valine + 71 L-isoleucine + 83 L-lysine + 35 L-proline + 19 L-histidine + 56 L-phenylalanine + 46 L-tyrosine  (cytoplasm)

13046. KLMA_20751_Post_translation_PSTA_sec_RAC_complex
   KLMA 20751 peptide → KLMA 20751 translocate 1  (cytoplasm)

13047. KLMA_20751_Post_translation_PSTA_sec_Ssa1_Ydj1_Snl1_complex
   ATP + H2O + KLMA 20751 translocate 1 → H+ + ADP + phosphate + KLMA 20751 translocate 2  (cytoplasm)

13048. KLMA_20751_Post_translation_PSTA_sec_SEC61SEC63C_complex
   KLMA 20751 translocate 2 → KLMA 20751 translocate 3  (cytoplasm)

13049. KLMA_20752 folding into c (KLMA_20752_folding_c)
   KLMA 20752 peptide → KLMA 20752 folding  (cytoplasm)

13050. KLMA_20752 Misfolding (KLMA_20752_misfold_c)
   KLMA 20752 folding → KLMA 20752 misfolding  (cytoplasm)

13051. KLMA_20752 Misfolding (KLMA_20752_degradation_misfolding_c)
   KLMA 20752 misfolding → KLMA 20752 subunit  (cytoplasm)

13052. r_KLMA_20752_subunit_degradation
   416 ATP + 416 H2O + KLMA 20752 subunit → 416 H+ + 416 ADP + 416 phosphate + 18 L-glycine + 22 L-serine + 21 L-glutamate + 10 L-glutamine + 22 L-aspartate + 21 L-alanine + 14 L-asparagine + 24 L-arginine + 17 L-threonine + 16 L-cysteine + 3 L-tryptophan + 9 L-methionine + 31 L-leucine + 29 L-valine + 16 L-isoleucine + 19 L-lysine + 9 L-proline + 6 L-histidine + 4 L-phenylalanine + 10 L-tyrosine  (cytoplasm)

13053. KLMA_20753 folding into c (KLMA_20753_folding_c)
   KLMA 20753 peptide → KLMA 20753 folding  (cytoplasm)

13054. KLMA_20753 Misfolding (KLMA_20753_misfold_c)
   KLMA 20753 folding → KLMA 20753 misfolding  (cytoplasm)

13055. KLMA_20753 Misfolding (KLMA_20753_degradation_misfolding_c)
   KLMA 20753 misfolding → KLMA 20753 subunit  (cytoplasm)

13056. r_KLMA_20753_subunit_degradation
   341 ATP + 341 H2O + KLMA 20753 subunit → 341 H+ + 341 ADP + 341 phosphate + 18 L-glycine + 18 L-serine + 17 L-glutamate + 11 L-glutamine + 15 L-aspartate + 12 L-alanine + 13 L-asparagine + 8 L-arginine + 14 L-threonine + 5 L-cysteine + 2 L-tryptophan + 5 L-methionine + 27 L-leucine + 15 L-valine + 18 L-isoleucine + 20 L-lysine + 21 L-proline + 5 L-histidine + 14 L-phenylalanine + 6 L-tyrosine  (cytoplasm)

13057. KLMA_20766 signal peptide recognition (KLMA_20766_co_translation_TC_sec_SRPC_complex)
   KLMA 20766 peptide → KLMA 20766 translocate 1  (cytoplasm)

13058. KLMA_20766 signal peptide recognition (KLMA_20766_co_translation_TC_sec_SRC_complex)
   KLMA 20766 translocate 1 → KLMA 20766 translocate 2  (cytoplasm)

13059. Biding of KLMA_20766-SRPC-SRC to the translocator SEC61C SRCPC and SRC dissociation (KLMA_20766_co_translation_TC_sec_SEC61C_complex)
   2 H2O + 2 GTP + KLMA 20766 translocate 2 → H+ + 2 phosphate + 2 GDP + KLMA 20766 translocate 3  (cytoplasm)

13060. Biding of KLMA_20766-SRPC-SRC to the translocator SEC61C alternative SRCPC and SRC dissociation (KLMA_20766_co_translation_TC_sec_SSH1C_complex)
   2 H2O + 2 GTP + KLMA 20766 translocate 2 → H+ + 2 phosphate + 2 GDP + KLMA 20766 translocate 3  (cytoplasm)

13061. KLMA_20768 folding into c (KLMA_20768_folding_c)
   KLMA 20768 peptide → KLMA 20768 folding  (cytoplasm)

13062. KLMA_20768 Misfolding (KLMA_20768_misfold_c)
   KLMA 20768 folding → KLMA 20768 misfolding  (cytoplasm)

13063. KLMA_20768 Misfolding (KLMA_20768_degradation_misfolding_c)
   KLMA 20768 misfolding → KLMA 20768 subunit  (cytoplasm)

13064. r_KLMA_20768_subunit_degradation
   201 ATP + 201 H2O + KLMA 20768 subunit → 201 H+ + 201 ADP + 201 phosphate + 15 L-glycine + 9 L-serine + 12 L-glutamate + 5 L-glutamine + 9 L-aspartate + 8 L-alanine + 4 L-asparagine + 6 L-arginine + 6 L-threonine + 5 L-cysteine + L-tryptophan + 5 L-methionine + 12 L-leucine + 15 L-valine + 12 L-isoleucine + 15 L-lysine + L-proline + 5 L-histidine + 4 L-phenylalanine + 7 L-tyrosine  (cytoplasm)

13065. KLMA_20779 signal peptide recognition (KLMA_20779_co_translation_TC_sec_SRPC_complex)
   KLMA 20779 peptide → KLMA 20779 translocate 1  (cytoplasm)

13066. KLMA_20779 signal peptide recognition (KLMA_20779_co_translation_TC_sec_SRC_complex)
   KLMA 20779 translocate 1 → KLMA 20779 translocate 2  (cytoplasm)

13067. Biding of KLMA_20779-SRPC-SRC to the translocator SEC61C SRCPC and SRC dissociation (KLMA_20779_co_translation_TC_sec_SEC61C_complex)
   2 H2O + 2 GTP + KLMA 20779 translocate 2 → H+ + 2 phosphate + 2 GDP + KLMA 20779 translocate 3  (cytoplasm)

13068. Biding of KLMA_20779-SRPC-SRC to the translocator SEC61C alternative SRCPC and SRC dissociation (KLMA_20779_co_translation_TC_sec_SSH1C_complex)
   2 H2O + 2 GTP + KLMA 20779 translocate 2 → H+ + 2 phosphate + 2 GDP + KLMA 20779 translocate 3  (cytoplasm)

13069. KLMA_20781 folding into c (KLMA_20781_folding_c)
   KLMA 20781 peptide → KLMA 20781 folding  (cytoplasm)

13070. KLMA_20781 Misfolding (KLMA_20781_misfold_c)
   KLMA 20781 folding → KLMA 20781 misfolding  (cytoplasm)

13071. KLMA_20781 Misfolding (KLMA_20781_degradation_misfolding_c)
   KLMA 20781 misfolding → KLMA 20781 subunit  (cytoplasm)

13072. r_KLMA_20781_subunit_degradation
   904 ATP + 904 H2O + KLMA 20781 subunit → 904 H+ + 904 ADP + 904 phosphate + 65 L-glycine + 40 L-serine + 45 L-glutamate + 26 L-glutamine + 46 L-aspartate + 38 L-alanine + 26 L-asparagine + 29 L-arginine + 42 L-threonine + 9 L-cysteine + 13 L-tryptophan + 14 L-methionine + 62 L-leucine + 48 L-valine + 31 L-isoleucine + 47 L-lysine + 34 L-proline + 21 L-histidine + 35 L-phenylalanine + 26 L-tyrosine  (cytoplasm)

13073. KLMA_20795 signal peptide recognition (KLMA_20795_co_translation_TC_sec_SRPC_complex)
   KLMA 20795 peptide → KLMA 20795 translocate 1  (cytoplasm)

13074. KLMA_20795 signal peptide recognition (KLMA_20795_co_translation_TC_sec_SRC_complex)
   KLMA 20795 translocate 1 → KLMA 20795 translocate 2  (cytoplasm)

13075. Biding of KLMA_20795-SRPC-SRC to the translocator SEC61C SRCPC and SRC dissociation (KLMA_20795_co_translation_TC_sec_SEC61C_complex)
   2 H2O + 2 GTP + KLMA 20795 translocate 2 → H+ + 2 phosphate + 2 GDP + KLMA 20795 translocate 3  (cytoplasm)

13076. Biding of KLMA_20795-SRPC-SRC to the translocator SEC61C alternative SRCPC and SRC dissociation (KLMA_20795_co_translation_TC_sec_SSH1C_complex)
   2 H2O + 2 GTP + KLMA 20795 translocate 2 → H+ + 2 phosphate + 2 GDP + KLMA 20795 translocate 3  (cytoplasm)

13077. KLMA_20796 folding into c (KLMA_20796_folding_c)
   KLMA 20796 peptide → KLMA 20796 folding  (cytoplasm)

13078. KLMA_20796 Misfolding (KLMA_20796_misfold_c)
   KLMA 20796 folding → KLMA 20796 misfolding  (cytoplasm)

13079. KLMA_20796 Misfolding (KLMA_20796_degradation_misfolding_c)
   KLMA 20796 misfolding → KLMA 20796 subunit  (cytoplasm)

13080. r_KLMA_20796_subunit_degradation
   413 ATP + 413 H2O + KLMA 20796 subunit → 413 H+ + 413 ADP + 413 phosphate + 15 L-glycine + 28 L-serine + 19 L-glutamate + 11 L-glutamine + 15 L-aspartate + 17 L-alanine + 36 L-asparagine + 10 L-arginine + 12 L-threonine + 7 L-cysteine + 4 L-tryptophan + 7 L-methionine + 36 L-leucine + 16 L-valine + 20 L-isoleucine + 24 L-lysine + 9 L-proline + 9 L-histidine + 15 L-phenylalanine + 9 L-tyrosine  (cytoplasm)

13081. KLMA_20798 signal peptide recognition (KLMA_20798_co_translation_TC_sec_SRPC_complex)
   KLMA 20798 peptide → KLMA 20798 translocate 1  (cytoplasm)

13082. KLMA_20798 signal peptide recognition (KLMA_20798_co_translation_TC_sec_SRC_complex)
   KLMA 20798 translocate 1 → KLMA 20798 translocate 2  (cytoplasm)

13083. Biding of KLMA_20798-SRPC-SRC to the translocator SEC61C SRCPC and SRC dissociation (KLMA_20798_co_translation_TC_sec_SEC61C_complex)
   2 H2O + 2 GTP + KLMA 20798 translocate 2 → H+ + 2 phosphate + 2 GDP + KLMA 20798 translocate 3  (cytoplasm)

13084. Biding of KLMA_20798-SRPC-SRC to the translocator SEC61C alternative SRCPC and SRC dissociation (KLMA_20798_co_translation_TC_sec_SSH1C_complex)
   2 H2O + 2 GTP + KLMA 20798 translocate 2 → H+ + 2 phosphate + 2 GDP + KLMA 20798 translocate 3  (cytoplasm)

13085. KLMA_20811_Post_translation_PSTA_sec_RAC_complex
   KLMA 20811 peptide → KLMA 20811 translocate 1  (cytoplasm)

13086. KLMA_20811_Post_translation_PSTA_sec_Ssa1_Ydj1_Snl1_complex
   ATP + H2O + KLMA 20811 translocate 1 → H+ + ADP + phosphate + KLMA 20811 translocate 2  (cytoplasm)

13087. KLMA_20811_Post_translation_PSTA_sec_SEC61SEC63C_complex
   KLMA 20811 translocate 2 → KLMA 20811 translocate 3  (cytoplasm)

13088. KLMA_20826 signal peptide recognition (KLMA_20826_co_translation_TC_sec_SRPC_complex)
   KLMA 20826 peptide → KLMA 20826 translocate 1  (cytoplasm)

13089. KLMA_20826 signal peptide recognition (KLMA_20826_co_translation_TC_sec_SRC_complex)
   KLMA 20826 translocate 1 → KLMA 20826 translocate 2  (cytoplasm)